1496.3132.PATRIC.KEGGprot.bhi (csbl/cdifficile_diet_interactions): Histidine metabolism
Organism: an organism or community that the file does not name
15 reactions and 21 genes.
The model file names no subsystems; reactions are grouped by the subsystem or pathway that their identifiers have in BiGG, VMH, KEGG or MetaCyc, so a group may be only a fragment of its pathway.
Identifiers like cdc:CD196_2070 are KEGG genes, often of other species, which seem to stand in for this genome's matching genes.

reaction | equation | compartment | EC | gene rule | PMID
rxn32516_c: Imidazole acetaldehyde:NAD+ oxidoreductase | Imidazole acetaldehyde + H2O + NAD <-> 4-Imidazoleacetate + NADH + 2 H+ | cytosol | 1.2.1.3 | cdc:CD196_2070 | -
rxn01642_c: 4-imidazolone-5-propanoate amidohydrolase | 4-Imidazolone-5-propanoate + H2O -> N-Formimino-L-glutamate | cytosol | 3.5.2.7 | tpk:JO40_03860 or abi:Aboo_1291 | -
rxn01641_c: 5-Formiminotetrahydrofolate:L-glutamate N-formiminotransferase | 5-Formiminotetrahydrofolate + L-Glutamate <-> N-Formimino-L-glutamate + Tetrahydrofolate | cytosol | 2.1.2.5 | bbau:AEM51_01765 | -
rxn19213_c: Phosphoribosyladenosine Triphosphate:Pyrophosphate Phosphoribosyltransferase | ATP + PRPP -> PPi + H+ + Phosphoribosyl-ATP | cytosol | 2.4.2.17 | cdc:CD196_1419 or cdf:CD630_15480 | -
rxn19898_c: Phosphoribosyl-Atp Pyrophosphatase | Phosphoribosyl-ATP + H2O -> Phosphoribosyl-AMP + PPi + 2 H+ | cytosol | 3.6.1.31 | cdc:CD196_1426 | -
rxn30697_c: 1-(5-phospho-D-ribosyl)-AMP 1,6-hydrolase | H2O + Phosphoribosyl-AMP <-> phosphoribosylformiminoaicar-phosphate | cytosol | 3.5.4.19 | cdc:CD196_1426 | -
rxn20608_c: 1-(5-Phosphoribosyl)-5-[(5-Phosphoribosylamino)Methylideneamino]Imidazole-4-Carboxamide Ketol-Isomerase | phosphoribosylformiminoaicar-phosphate <-> phosphoribulosylformimino-AICAR-phosphate | cytosol | 5.3.1.16 | cdc:CD196_1424 | -
rxn19830_c: GLUTAMIDOTRANS-RXN | phosphoribulosylformimino-AICAR-phosphate + L-Glutamine -> L-Glutamate + H+ + D-erythro-imidazol-glycerol-phosphate + AICAR | cytosol | 2.4.2.-, 4.1.3.-, 4.3.2.10 | cdc:CD196_1425 or cdc:CD196_1423 | -
rxn38148_c: 5-Amino-2-oxopentanoate:2-oxoglutarate aminotransferase | L-Glutamate + imidazole acetol-phosphate <-> 2-Oxoglutarate + L-histidinol-phosphate | cytosol | 2.6.1.9 | tep:TepRe1_2041 or cdc:CD196_2064 or cdf:CD630_15490 | -
rxn30698_c: HISTIDPHOS-RXN | L-histidinol-phosphate + H2O -> L-Histidinol + Phosphate | cytosol | 3.1.3.15 | cdc:CD196_0950 or meku:HUW50_06775 or cdc:CD196_2054 or pste:PSTEL_21570 or cdc:CD196_0683 or ert:EUR_24750 | -
rxn19896_c: Histidinol dehydrogenase | NAD + L-Histidinol <-> NADH + H+ + L-Histidinal | cytosol | 1.1.1.23 | cdf:CD630_15820 | -
rxn19892_c: Histidinal dehydrogenase | L-Histidinal + H2O + NAD <-> L-Histidine + NADH + 2 H+ | cytosol | 1.1.1.23 | cdf:CD630_15820 | -
rxn00867_c: L-Histidine Ammonia-Lyase (Urocanate-Forming) | L-Histidine -> Urocanate + NH3 | cytosol | 4.3.1.3 | - | -
rxn02085_c: 4,5-Dihydro-4-oxo-5-imidazolepropanoate hydro-lyase | 4-Imidazolone-5-propanoate <-> Urocanate + H2O | cytosol | 4.2.1.49 | - | -
rxn30708_c: D-erythro-1-(Imidazol-4-yl)glycerol 3-phosphate hydro-lyase | D-erythro-imidazol-glycerol-phosphate -> imidazole acetol-phosphate + H2O | cytosol | 4.2.1.19 | cdc:CD196_1422 | -